One subsystem of 940296.3 (emmamglass/PATHGENN), a genome-scale metabolic model of Neisseria gonorrhoeae TCDC-NG08107: 3 reactions and 2 genes.
The model file names no subsystems; reactions are grouped by the subsystem or pathway that their identifiers have in BiGG, VMH, KEGG or MetaCyc, so a group may be only a fragment of its pathway.
Identifiers like ngo:NGO1048 are KEGG genes, often of other species, which seem to stand in for this genome's matching genes.

reaction | equation | compartment | EC | gene rule | PMID
2-Hydroxy-5-Methyl-Cis,Cis-Muconate 2-Oxo-5-Methyl-Cis-Muconate Isomerase | 2-Hydroxy-5-methyl-cis,cis-muconate ⇌ 2-Oxo-5-methyl-cis-muconate | cytosol | 5.3.2.- | ngo:NGO1048 | -
4-Methylcatechol:oxygen 2,3-oxidoreductase(decyclizing) | 4-Methylcatechol + O2 → 2-Hydroxy-5-methyl-cis,cis-muconic semialdehyde + H+ | cytosol | 1.13.11.2 | fam:OYT1_ch0909 | -
3-Methylcatechol:oxygen 2,3-oxidoreductase(decyclizing) | 3-Methylcatechol + O2 → 2-Hydroxy-6-oxo-hept-2,4-dienoate + H+ | cytosol | 1.13.11.2 | fam:OYT1_ch0909 | -

Genes: ngo:NGO1048, fam:OYT1_ch0909

Subsystem: Xylene degradation